Path2Models BMID000000141430: Carbon fixation pathways in prokaryotes
Organism: Natronomonas pharaonis (strain ATCC 35678 / DSM 2160)
24 reactions and 54 genes.
The model assigns no subsystems; reactions are grouped by the KEGG pathway of their KEGG reaction, so a group may be only a fragment of its pathway. Arrows are two-way because the pipeline did not curate directions.

1. Succinate:CoA ligase (ADP-forming), EC 6.2.1.4, 6.2.1.5
   ADP + phosphate + succinyl-CoA(5-) <=> CoA + succinate(2-) + ATP  (intracellular)
   Genes: sucD or sucC

2. Succinate:(acceptor) oxidoreductase, EC 1.3.5.1, 1.3.99.1
   H(+) + succinate(2-) + FAD <=> H(+) + FADH2 + fumarate(2-)  (intracellular)
   Genes: NP_RS10555 or NP_RS10560 or NP_RS10565 or sdhC

3. (S)-malate hydro-lyase (fumarate-forming), EC 4.2.1.2
   H2O + fumarate(2-) <=> (S)-malate  (intracellular)
   Genes: NP_RS09340 or MetaCyc_GJX0_1918_MONOMER

4. (S)-malate:NAD+ oxidoreductase, EC 1.1.1.299, 1.1.1.37, 1.1.1.38
   H(+) + NADH(2-) + oxaloacetate <=> NAD(+) + (S)-malate  (intracellular)
   Genes: mdh or MetaCyc_GJX0_258_MONOMER

5. succinyl-CoA:malate CoA-transferase, EC 2.8.3.-
   succinyl-CoA(5-) + (S)-malate <=> (S)-malyl-CoA + succinate(2-)  (intracellular)
   Genes: sucD or sucC

6. (S)-3-Hydroxybutanoyl-CoA:NAD+ oxidoreductase, EC 1.1.1.157, 1.1.1.211, 1.1.1.35
   H(+) + NADH(2-) + acetoacetyl-CoA(4-) <=> (S)-3-hydroxybutanoyl-CoA(4-) + NAD(+)  (intracellular)
   Genes: NP_RS04745 or NP_RS06480 or NP_RS06800

7. (S)-3-Hydroxybutanoyl-CoA hydro-lyase, EC 4.2.1.-, 4.2.1.116, 4.2.1.17, 4.2.1.55
   H2O + crotonoyl-CoA(4-) <=> (S)-3-hydroxybutanoyl-CoA(4-)  (intracellular)
   Genes: NP_RS06800

8. 5-methyltetrahydrofolate:NAD+ oxidoreductase, EC 1.5.1.20
   H(+) + NADH(2-) + (6R)-5,10-methylenetetrahydrofolate <=> 5-methyltetrahydrofolate(2-) + NAD(+)  (intracellular)

9. isocitrate hydro-lyase (cis-aconitate-forming), EC 4.2.1.3
   H2O + cis-aconitate(3-) <=> isocitrate(3-)  (intracellular)
   Genes: NP_RS01035 or acnA

10. Isocitrate:NADP+ oxidoreductase (decarboxylating), EC 1.1.1.42
   CO(2) + 2-oxoglutarate + NADPH <=> NADP(+) + isocitrate(3-)  (intracellular)
   Genes: icd

11. 5,10-methylenetetrahydrofolate:NADP+ oxidoreductase, EC 1.5.1.5
   (6R)-5,10-methylenetetrahydrofolate + NADP(+) <=> (6R)-5,10-methenyltetrahydrofolate + NADPH  (intracellular)
   Genes: NP_RS05080 or MetaCyc_GJX0_1045_MONOMER

12. 5,10-Methenyltetrahydrofolate 5-hydrolase (decyclizing), EC 3.5.4.9, 6.3.4.3
   H2O + (6R)-5,10-methenyltetrahydrofolate <=> H(+) + 10-formyltetrahydrofolate(2-)  (intracellular)
   Genes: NP_RS05080 or MetaCyc_GJX0_1045_MONOMER

13. Formate:tetrahydrofolate ligase (ADP-forming), EC 3.5.4.9, 6.3.4.3
   ATP + formate + (6S)-5,6,7,8-tetrahydrofolate <=> 10-formyltetrahydrofolate(2-) + ADP + phosphate  (intracellular)
   Genes: purH or MetaCyc_GJX0_1045_MONOMER

14. formate:NADP+ oxidoreductase, EC 1.2.1.2, 1.2.1.43
   formate + NADP(+) <=> CO(2) + NADPH  (intracellular)
   Genes: NP_RS09165 or NP_RS12225 or NP_RS12230

15. 2-oxoglutarate:ferredoxin oxidoreductase (decarboxylating), EC 1.2.7.3
   2 H(+) + CO(2) + 2 reduced ferredoxin + succinyl-CoA(5-) <=> CoA + 2 oxidized ferredoxin + 2-oxoglutarate  (intracellular)
   Genes: NP_RS03085 or NP_RS03090 or NP_RS07445 or NP_RS10000 or NP_RS10005 or lpdA

16. pyruvate:ferredoxin 2-oxidoreductase (CoA-acetylating), EC 1.2.7.-, 1.2.7.1
   H(+) + CO(2) + reduced ferredoxin + acetyl-CoA(4-) <=> CoA + oxidized ferredoxin + pyruvate  (intracellular)
   Genes: lpdA or NP_RS01420 or NP_RS01425 or pdhA or NP_RS06270 or MetaCyc_GJX0_2053_MONOMER or MetaCyc_GJX0_2054_MONOMER

17. ATP:pyruvate,water phosphotransferase, EC 2.7.9.2
   H2O + pyruvate + ATP <=> 2 H(+) + AMP + phosphoenolpyruvate + phosphate  (intracellular)
   Genes: ppsA or pyk or MetaCyc_GJX0_615_MONOMER

18. citrate hydro-lyase (cis-aconitate-forming), EC 4.2.1.3, 4.2.1.4
   H2O + cis-aconitate(3-) <=> citrate  (intracellular)
   Genes: NP_RS01035 or acnA or MetaCyc_GJX0_208_MONOMER or MetaCyc_GJX0_1015_MONOMER

19. acetyl-CoA:oxaloacetate C-acetyltransferase [(pro-S)-carboxymethyl-forming, ADP-phosphorylating], EC 2.3.3.8, 4.1.3.6
   CoA + citrate + ATP <=> acetyl-CoA(4-) + oxaloacetate + ADP + phosphate  (intracellular)
   Genes: citZ or NP_RS10505 or MetaCyc_GJX0_2154_MONOMER

20. Acetate:CoA ligase (AMP-forming), EC 6.2.1.1
   diphosphate(3-) + AMP + acetyl-CoA(4-) <=> CoA + acetate + ATP  (intracellular)
   Genes: NP_RS00410 or NP_RS10495 or NP_RS10500 or acs or acs or MetaCyc_GJX0_1452_MONOMER

21. Acetyl-CoA:carbon-dioxide ligase (ADP-forming), EC 6.4.1.2
   H(+) + malonyl-CoA(5-) + ADP + phosphate <=> acetyl-CoA(4-) + ATP + bicarbonate  (intracellular)
   Genes: NP_RS10525 or NP_RS10795

22. (3S)-citryl-CoA oxaloacetate-lyase (acetyl-CoA-forming), EC 4.1.3.34
   acetyl-CoA(4-) + oxaloacetate <=> (3S)-citryl-CoA(6-)  (intracellular)
   Genes: MetaCyc_GJX0_2247_MONOMER

23. (R)-Methylmalonyl-CoA CoA-carbonylmutase, EC 5.4.99.2
   succinyl-CoA(5-) <=> (R)-methylmalonyl-CoA(5-)  (intracellular)
   Genes: NP_RS03070 or NP_RS05725 or NP_RS06690

24. Methylmalonyl-CoA epimerase, EC 5.1.99.1
   (R)-methylmalonyl-CoA(5-) <=> (S)-methylmalonyl-CoA(5-)  (intracellular)
   Genes: mce